A KEGG organism pathway
Organism: Fibrella sp. ES10-3-2-2 (Prokaryotes > Bacteria > Bacteroidota > Fibrella) (part 2 of 8)
Derived from the reference map by orthology, which does not show that the pathway is active here.

Reaction sequence 8
4. 5'-Phosphoribosyl-N-formylglycinamide <=> 2-(Formamido)-N1-(5'-phosphoribosyl)acetamidine. ATP + 5'-Phosphoribosyl-N-formylglycinamide + L-Glutamine + H2O <=> ADP + Orthophosphate + 2-(Formamido)-N1-(5'-phosphoribosyl)acetamidine + L-Glutamate (R04463, EC 6.3.5.3). Catalysed by phosphoribosylformylglycinamidine synthase subunit PurS: A6C57_24595; phosphoribosylformylglycinamidine synthase subunit PurQ / glutaminase: A6C57_04950; phosphoribosylformylglycinamidine synthase subunit PurL: A6C57_18940.
5. 2-(Formamido)-N1-(5'-phosphoribosyl)acetamidine <=> Aminoimidazole ribotide. ATP + 2-(Formamido)-N1-(5'-phosphoribosyl)acetamidine <=> ADP + Orthophosphate + Aminoimidazole ribotide (R04208, EC 6.3.3.1). Catalysed by phosphoribosylformylglycinamidine cyclo-ligase: A6C57_03035.
6. Aminoimidazole ribotide <=> 5-Carboxyamino-1-(5-phospho-D-ribosyl)imidazole. ATP + Aminoimidazole ribotide + HCO3- <=> ADP + Orthophosphate + 5-Carboxyamino-1-(5-phospho-D-ribosyl)imidazole (R07404, EC 6.3.4.18). Catalysed by 5-(carboxyamino)imidazole ribonucleotide synthase: A6C57_04700.
7. 5-Carboxyamino-1-(5-phospho-D-ribosyl)imidazole <=> 1-(5-Phospho-D-ribosyl)-5-amino-4-imidazolecarboxylate (R07405, EC 5.4.99.18). Catalysed by 5-(carboxyamino)imidazole ribonucleotide mutase: A6C57_03000.
8. 1-(5-Phospho-D-ribosyl)-5-amino-4-imidazolecarboxylate <=> 1-(5'-Phosphoribosyl)-5-amino-4-(N-succinocarboxamide)-imidazole. ATP + 1-(5-Phospho-D-ribosyl)-5-amino-4-imidazolecarboxylate + L-Aspartate <=> ADP + Orthophosphate + 1-(5'-Phosphoribosyl)-5-amino-4-(N-succinocarboxamide)-imidazole (R04591, EC 6.3.2.6). Catalysed by phosphoribosylaminoimidazole-succinocarboxamide synthase: A6C57_22910.
9. 1-(5'-Phosphoribosyl)-5-amino-4-(N-succinocarboxamide)-imidazole <=> 1-(5'-Phosphoribosyl)-5-amino-4-imidazolecarboxamide. 1-(5'-Phosphoribosyl)-5-amino-4-(N-succinocarboxamide)-imidazole <=> Fumarate + 1-(5'-Phosphoribosyl)-5-amino-4-imidazolecarboxamide (R04559, EC 4.3.2.2). Catalysed by adenylosuccinate lyase: A6C57_08930.
10. 1-(5'-Phosphoribosyl)-5-amino-4-imidazolecarboxamide <=> 1-(5'-Phosphoribosyl)-5-formamido-4-imidazolecarboxamide. 10-Formyltetrahydrofolate + 1-(5'-Phosphoribosyl)-5-amino-4-imidazolecarboxamide <=> Tetrahydrofolate + 1-(5'-Phosphoribosyl)-5-formamido-4-imidazolecarboxamide (R04560, EC 2.1.2.3). Catalysed by phosphoribosylaminoimidazolecarboxamide formyltransferase / IMP cyclohydrolase: A6C57_08885.
11. 1-(5'-Phosphoribosyl)-5-formamido-4-imidazolecarboxamide <=> IMP. IMP + H2O <=> 1-(5'-Phosphoribosyl)-5-formamido-4-imidazolecarboxamide (R01127, EC 3.5.4.10). Catalysed by phosphoribosylaminoimidazolecarboxamide formyltransferase / IMP cyclohydrolase: A6C57_08885.

Reaction sequence 9
1. 5-Phospho-alpha-D-ribose 1-diphosphate <=> 1-(5-Phospho-D-ribosyl)-ATP. 1-(5-Phospho-D-ribosyl)-ATP + Diphosphate <=> ATP + 5-Phospho-alpha-D-ribose 1-diphosphate (R01071, EC 2.4.2.17). Catalysed by ATP phosphoribosyltransferase: A6C57_16585.
2. 1-(5-Phospho-D-ribosyl)-ATP <=> Phosphoribosyl-AMP. 1-(5-Phospho-D-ribosyl)-ATP + H2O <=> Phosphoribosyl-AMP + Diphosphate (R04035, EC 3.6.1.31). Catalysed by phosphoribosyl-AMP cyclohydrolase / phosphoribosyl-ATP pyrophosphohydrolase: A6C57_05835.
3. Phosphoribosyl-AMP <=> 5-(5-Phospho-D-ribosylaminoformimino)-1-(5-phosphoribosyl)-imidazole-4-carboxamide. Phosphoribosyl-AMP + H2O <=> 5-(5-Phospho-D-ribosylaminoformimino)-1-(5-phosphoribosyl)-imidazole-4-carboxamide (R04037, EC 3.5.4.19). Catalysed by phosphoribosyl-AMP cyclohydrolase / phosphoribosyl-ATP pyrophosphohydrolase: A6C57_05835.
4. 5-(5-Phospho-D-ribosylaminoformimino)-1-(5-phosphoribosyl)-imidazole-4-carboxamide <=> N-(5'-Phospho-D-1'-ribulosylformimino)-5-amino-1-(5''-phospho-D-ribosyl)-4-imidazolecarboxamide (R04640, EC 5.3.1.16). Catalysed by phosphoribosylformimino-5-aminoimidazole carboxamide ribotide isomerase: A6C57_05850.
5. N-(5'-Phospho-D-1'-ribulosylformimino)-5-amino-1-(5''-phospho-D-ribosyl)-4-imidazolecarboxamide <=> D-erythro-1-(Imidazol-4-yl)glycerol 3-phosphate. N-(5'-Phospho-D-1'-ribulosylformimino)-5-amino-1-(5''-phospho-D-ribosyl)-4-imidazolecarboxamide + L-Glutamine <=> D-erythro-1-(Imidazol-4-yl)glycerol 3-phosphate + 1-(5'-Phosphoribosyl)-5-amino-4-imidazolecarboxamide + L-Glutamate (R04558, EC 4.3.2.10). Catalysed by imidazole glycerol-phosphate synthase subunit HisF: A6C57_05840; imidazole glycerol-phosphate synthase subunit HisH: hisH (A6C57_05855).
6. D-erythro-1-(Imidazol-4-yl)glycerol 3-phosphate <=> 3-(Imidazol-4-yl)-2-oxopropyl phosphate. D-erythro-1-(Imidazol-4-yl)glycerol 3-phosphate <=> 3-(Imidazol-4-yl)-2-oxopropyl phosphate + H2O (R03457, EC 4.2.1.19). Catalysed by imidazoleglycerol-phosphate dehydratase / histidinol-phosphatase: A6C57_18425.
7. 3-(Imidazol-4-yl)-2-oxopropyl phosphate <=> L-Histidinol phosphate. L-Histidinol phosphate + 2-Oxoglutarate <=> 3-(Imidazol-4-yl)-2-oxopropyl phosphate + L-Glutamate (R03243, EC 2.6.1.9). Catalysed by histidinol-phosphate aminotransferase: A6C57_05685, A6C57_13180, A6C57_18400.
8. L-Histidinol phosphate <=> L-Histidinol. L-Histidinol phosphate + H2O <=> L-Histidinol + Orthophosphate (R03013, EC 3.1.3.15). Catalysed by imidazoleglycerol-phosphate dehydratase / histidinol-phosphatase: A6C57_18425.
9. L-Histidinol <=> L-Histidinal. L-Histidinol + NAD+ <=> L-Histidinal + NADH + H+ (R03012, EC 1.1.1.23). Catalysed by histidinol dehydrogenase: A6C57_16580.
10. L-Histidinal <=> L-Histidine. L-Histidinal + H2O + NAD+ <=> L-Histidine + NADH + H+ (R01163, EC 1.1.1.23). Catalysed by histidinol dehydrogenase: A6C57_16580.

Reaction sequence 10
1. alpha-D-Glucose <=> alpha-D-Glucose 6-phosphate. ATP + alpha-D-Glucose <=> ADP + alpha-D-Glucose 6-phosphate (R01786, EC 2.7.1.2). Catalysed by glucokinase: A6C57_05790, A6C57_22830.
2. alpha-D-Glucose 6-phosphate <=> D-Fructose 6-phosphate. Reaction R13199 (pgi), as in step 9 of reaction sequence 5.
3. D-Fructose 6-phosphate <=> D-Fructose 1,6-bisphosphate. ATP + D-Fructose 6-phosphate <=> ADP + D-Fructose 1,6-bisphosphate (R00756, EC 2.7.1.11). Catalysed by 6-phosphofructokinase 1: A6C57_00700; 6-phosphofructokinase 2: A6C57_05450.
4. D-Fructose 1,6-bisphosphate <=> Glycerone phosphate + D-Glyceraldehyde 3-phosphate (R01068, EC 4.1.2.13). Catalysed by fructose-bisphosphate aldolase, class II: A6C57_19215.
5. Glycerone phosphate <=> D-Glyceraldehyde 3-phosphate. D-Glyceraldehyde 3-phosphate <=> Glycerone phosphate (R01015, EC 5.3.1.1). Catalysed by triosephosphate isomerase (TIM): A6C57_04275.
6. D-Glyceraldehyde 3-phosphate <=> 3-Phospho-D-glyceroyl phosphate. D-Glyceraldehyde 3-phosphate + Orthophosphate + NAD+ <=> 3-Phospho-D-glyceroyl phosphate + NADH + H+ (R01061, EC 1.2.1.12). Catalysed by glyceraldehyde 3-phosphate dehydrogenase (phosphorylating): A6C57_19965.
7. 3-Phospho-D-glyceroyl phosphate <=> 3-Phospho-D-glycerate. ATP + 3-Phospho-D-glycerate <=> ADP + 3-Phospho-D-glyceroyl phosphate (R01512, EC 2.7.2.3). Catalysed by phosphoglycerate kinase: pgk (A6C57_03080).
8. 3-Phospho-D-glycerate <=> 2-Phospho-D-glycerate. 2-Phospho-D-glycerate <=> 3-Phospho-D-glycerate (R01518, EC 5.4.2.12). Catalysed by 2,3-bisphosphoglycerate-independent phosphoglycerate mutase: A6C57_13870.
9. 2-Phospho-D-glycerate <=> Phosphoenolpyruvate. 2-Phospho-D-glycerate <=> Phosphoenolpyruvate + H2O (R00658, EC 4.2.1.11). Catalysed by enolase 1/2/3: eno (A6C57_13855).
10. Phosphoenolpyruvate <=> Pyruvate. ATP + Pyruvate <=> ADP + Phosphoenolpyruvate (R00200, EC 2.7.1.40). Catalysed by pyruvate kinase: A6C57_02080.

Reaction sequence 11
1. D-Glyceraldehyde 3-phosphate + Pyruvate <=> 1-Deoxy-D-xylulose 5-phosphate. Pyruvate + D-Glyceraldehyde 3-phosphate <=> 1-Deoxy-D-xylulose 5-phosphate + CO2 (R05636, EC 2.2.1.7). Catalysed by 1-deoxy-D-xylulose-5-phosphate synthase: A6C57_08675.
2. 1-Deoxy-D-xylulose 5-phosphate <=> 2-C-Methyl-D-erythritol 4-phosphate. 2-C-Methyl-D-erythritol 4-phosphate + NADP+ <=> 1-Deoxy-D-xylulose 5-phosphate + NADPH + H+ (R05688, EC 1.1.1.267). Catalysed by 1-deoxy-D-xylulose-5-phosphate reductoisomerase: A6C57_10425.
3. 2-C-Methyl-D-erythritol 4-phosphate <=> 4-(Cytidine 5'-diphospho)-2-C-methyl-D-erythritol. 2-C-Methyl-D-erythritol 4-phosphate + CTP <=> 4-(Cytidine 5'-diphospho)-2-C-methyl-D-erythritol + Diphosphate (R05633, EC 2.7.7.60). Catalysed by 2-C-methyl-D-erythritol 4-phosphate cytidylyltransferase: A6C57_11550.
4. 4-(Cytidine 5'-diphospho)-2-C-methyl-D-erythritol <=> 2-Phospho-4-(cytidine 5'-diphospho)-2-C-methyl-D-erythritol. 4-(Cytidine 5'-diphospho)-2-C-methyl-D-erythritol + ATP <=> 2-Phospho-4-(cytidine 5'-diphospho)-2-C-methyl-D-erythritol + ADP (R05634, EC 2.7.1.148). Catalysed by 4-diphosphocytidyl-2-C-methyl-D-erythritol kinase: A6C57_11645.
5. 2-Phospho-4-(cytidine 5'-diphospho)-2-C-methyl-D-erythritol <=> 2-C-Methyl-D-erythritol 2,4-cyclodiphosphate. 2-Phospho-4-(cytidine 5'-diphospho)-2-C-methyl-D-erythritol <=> 2-C-Methyl-D-erythritol 2,4-cyclodiphosphate + CMP (R05637, EC 4.6.1.12). Catalysed by 2-C-methyl-D-erythritol 2,4-cyclodiphosphate synthase: A6C57_16070.
6. 2-C-Methyl-D-erythritol 2,4-cyclodiphosphate <=> 1-Hydroxy-2-methyl-2-butenyl 4-diphosphate. 2-C-Methyl-D-erythritol 2,4-cyclodiphosphate + 2 Reduced ferredoxin <=> 1-Hydroxy-2-methyl-2-butenyl 4-diphosphate + H2O + 2 Oxidized ferredoxin (R08689, EC 1.17.7.1). Catalysed by (E)-4-hydroxy-3-methylbut-2-enyl-diphosphate synthase: A6C57_22855. Alternatively: 1-Hydroxy-2-methyl-2-butenyl 4-diphosphate + H2O + Oxidized flavodoxin <=> 2-C-Methyl-D-erythritol 2,4-cyclodiphosphate + Reduced flavodoxin (R10859, EC 1.17.7.3). Catalysed by (E)-4-hydroxy-3-methylbut-2-enyl-diphosphate synthase: A6C57_22855.
7. 1-Hydroxy-2-methyl-2-butenyl 4-diphosphate <=> Isopentenyl diphosphate. 1-Hydroxy-2-methyl-2-butenyl 4-diphosphate + 2 Reduced ferredoxin + 2 H+ <=> Isopentenyl diphosphate + 2 Oxidized ferredoxin + H2O (R05884, EC 1.17.7.4). Catalysed by 4-hydroxy-3-methylbut-2-en-1-yl diphosphate reductase: A6C57_11110.
8. Isopentenyl diphosphate <=> Dimethylallyl diphosphate (R01123, EC 5.3.3.2). Catalysed by isopentenyl-diphosphate Delta-isomerase: A6C57_11745.

Reaction sequence 12
1. L-Aspartate <=> 4-Phospho-L-aspartate. ATP + L-Aspartate <=> ADP + 4-Phospho-L-aspartate (R00480, EC 2.7.2.4). Catalysed by aspartate kinase: A6C57_08635, A6C57_12270; bifunctional aspartokinase / homoserine dehydrogenase 1: A6C57_12360.
2. 4-Phospho-L-aspartate <=> L-Aspartate 4-semialdehyde. L-Aspartate 4-semialdehyde + Orthophosphate + NADP+ <=> 4-Phospho-L-aspartate + NADPH + H+ (R02291, EC 1.2.1.11). Catalysed by aspartate-semialdehyde dehydrogenase: A6C57_08975.
3. L-Aspartate 4-semialdehyde <=> (2S,4S)-4-Hydroxy-2,3,4,5-tetrahydrodipicolinate. L-Aspartate 4-semialdehyde + Pyruvate <=> (2S,4S)-4-Hydroxy-2,3,4,5-tetrahydrodipicolinate + H2O (R10147, EC 4.3.3.7). Catalysed by 4-hydroxy-tetrahydrodipicolinate synthase: A6C57_20010.
4. (2S,4S)-4-Hydroxy-2,3,4,5-tetrahydrodipicolinate <=> 2,3,4,5-Tetrahydrodipicolinate. 2,3,4,5-Tetrahydrodipicolinate + NAD+ + H2O <=> (2S,4S)-4-Hydroxy-2,3,4,5-tetrahydrodipicolinate + NADH + H+ (R04198, EC 1.17.1.8). Catalysed by 4-hydroxy-tetrahydrodipicolinate reductase: A6C57_23605. Alternatively: 2,3,4,5-Tetrahydrodipicolinate + NADP+ + H2O <=> (2S,4S)-4-Hydroxy-2,3,4,5-tetrahydrodipicolinate + NADPH + H+ (R04199, EC 1.17.1.8). Catalysed by 4-hydroxy-tetrahydrodipicolinate reductase: A6C57_23605.
5. 2,3,4,5-Tetrahydrodipicolinate <=> LL-2,6-Diaminoheptanedioate. LL-2,6-Diaminoheptanedioate + 2-Oxoglutarate <=> 2,3,4,5-Tetrahydrodipicolinate + L-Glutamate + H2O (R07613, EC 2.6.1.83). Catalysed by LL-diaminopimelate aminotransferase: A6C57_16395.
6. LL-2,6-Diaminoheptanedioate <=> meso-2,6-Diaminoheptanedioate (R02735, EC 5.1.1.7). Catalysed by diaminopimelate epimerase: A6C57_02265.
7. meso-2,6-Diaminoheptanedioate <=> L-Lysine. meso-2,6-Diaminoheptanedioate <=> L-Lysine + CO2 (R00451, EC 4.1.1.20). Catalysed by diaminopimelate decarboxylase: A6C57_17870.

Reaction sequence 13
1. ADP <=> dADP. dADP + Thioredoxin disulfide + H2O <=> Thioredoxin + ADP (R02017, EC 1.17.4.1). Catalysed by ribonucleoside-diphosphate reductase alpha chain: A6C57_07215; ribonucleoside-diphosphate reductase beta chain: A6C57_09205.
2. dADP <=> dATP. ATP + dADP <=> ADP + dATP (R01137, EC 2.7.4.6). Catalysed by nucleoside-diphosphate kinase: A6C57_05055.
3. New starting compound: GDP <=> dGDP. dGDP + Thioredoxin disulfide + H2O <=> GDP + Thioredoxin (R02019, EC 1.17.4.1). Catalysed by ribonucleoside-diphosphate reductase alpha chain: A6C57_07215; ribonucleoside-diphosphate reductase beta chain: A6C57_09205.
4. dGDP <=> dGTP. ATP + dGDP <=> ADP + dGTP (R01857, EC 2.7.4.6). Catalysed by nucleoside-diphosphate kinase: A6C57_05055.
5. New starting compound: CDP <=> dCDP. dCDP + Thioredoxin disulfide + H2O <=> Thioredoxin + CDP (R02024, EC 1.17.4.1). Catalysed by ribonucleoside-diphosphate reductase alpha chain: A6C57_07215; ribonucleoside-diphosphate reductase beta chain: A6C57_09205.
6. dCDP <=> dCTP. ATP + dCDP <=> ADP + dCTP (R02326, EC 2.7.4.6). Catalysed by nucleoside-diphosphate kinase: A6C57_05055.
7. New starting compound: UDP <=> dUDP. dUDP + Thioredoxin disulfide + H2O <=> Thioredoxin + UDP (R02018, EC 1.17.4.1). Catalysed by ribonucleoside-diphosphate reductase alpha chain: A6C57_07215; ribonucleoside-diphosphate reductase beta chain: A6C57_09205.
8. dUDP <=> dUTP. ATP + dUDP <=> ADP + dUTP (R02331, EC 2.7.4.6). Catalysed by nucleoside-diphosphate kinase: A6C57_05055.

Reaction sequence 14
1. Oxaloacetate <=> Phosphoenolpyruvate. ATP + Oxaloacetate <=> ADP + Phosphoenolpyruvate + CO2 (R00341, EC 4.1.1.49). Catalysed by phosphoenolpyruvate carboxykinase (ATP): A6C57_06475.
2. Phosphoenolpyruvate <=> 2-Phospho-D-glycerate. Reaction R00658 (eno), as in step 9 of reaction sequence 10.
3. 2-Phospho-D-glycerate <=> 3-Phospho-D-glycerate. Reaction R01518 (A6C57_13870), as in step 8 of reaction sequence 10.
4. 3-Phospho-D-glycerate <=> 3-Phospho-D-glyceroyl phosphate. Reaction R01512 (pgk), as in step 7 of reaction sequence 10.
5. 3-Phospho-D-glyceroyl phosphate <=> D-Glyceraldehyde 3-phosphate. Reaction R01061 (A6C57_19965), as in step 6 of reaction sequence 10.
6. D-Glyceraldehyde 3-phosphate <=> Glycerone phosphate. Reaction R01015 (A6C57_04275), as in step 5 of reaction sequence 10.
7. Glycerone phosphate + D-Glyceraldehyde 3-phosphate <=> D-Fructose 1,6-bisphosphate. Reaction R01068 (A6C57_19215), as in step 4 of reaction sequence 10.
8. D-Fructose 1,6-bisphosphate <=> D-Fructose 6-phosphate. D-Fructose 1,6-bisphosphate + H2O <=> D-Fructose 6-phosphate + Orthophosphate (R00762, EC 3.1.3.11). Catalysed by fructose-1,6-bisphosphatase I: A6C57_06470, A6C57_21625.

Reaction sequence 15
1. Chorismate <=> Anthranilate. Chorismate + Ammonia <=> Anthranilate + Pyruvate + H2O (R00985, EC 4.1.3.27). Catalysed by anthranilate synthase component I: A6C57_07715; anthranilate synthase component II: A6C57_07710. Alternatively: Chorismate + L-Glutamine <=> Anthranilate + Pyruvate + L-Glutamate (R00986, EC 4.1.3.27). Catalysed by anthranilate synthase component I: A6C57_07715; anthranilate synthase component II: A6C57_07710.
2. Anthranilate <=> N-(5-Phospho-D-ribosyl)anthranilate. N-(5-Phospho-D-ribosyl)anthranilate + Diphosphate <=> Anthranilate + 5-Phospho-alpha-D-ribose 1-diphosphate (R01073, EC 2.4.2.18). Catalysed by anthranilate phosphoribosyltransferase: A6C57_07705.
3. N-(5-Phospho-D-ribosyl)anthranilate <=> 1-(2-Carboxyphenylamino)-1-deoxy-D-ribulose 5-phosphate (R03509, EC 5.3.1.24). Catalysed by phosphoribosylanthranilate isomerase: A6C57_07695, A6C57_11765.
4. 1-(2-Carboxyphenylamino)-1-deoxy-D-ribulose 5-phosphate <=> Indoleglycerol phosphate. 1-(2-Carboxyphenylamino)-1-deoxy-D-ribulose 5-phosphate <=> Indoleglycerol phosphate + CO2 + H2O (R03508, EC 4.1.1.48). Catalysed by indole-3-glycerol phosphate synthase: A6C57_07700.
5. Indoleglycerol phosphate <=> L-Tryptophan. L-Serine + Indoleglycerol phosphate <=> L-Tryptophan + D-Glyceraldehyde 3-phosphate + H2O (R02722, EC 4.2.1.20). Catalysed by tryptophan synthase alpha chain: A6C57_07685; tryptophan synthase beta chain: A6C57_07690.

Reaction sequence 16
1. L-Aspartate <=> 4-Phospho-L-aspartate. Reaction R00480 (A6C57_08635, A6C57_12270, A6C57_12360), as in step 1 of reaction sequence 12.
2. 4-Phospho-L-aspartate <=> L-Aspartate 4-semialdehyde. Reaction R02291 (A6C57_08975), as in step 2 of reaction sequence 12.
3. L-Aspartate 4-semialdehyde <=> L-Homoserine. L-Homoserine + NAD+ <=> L-Aspartate 4-semialdehyde + NADH + H+ (R01773, EC 1.1.1.3). Catalysed by bifunctional aspartokinase / homoserine dehydrogenase 1: A6C57_12360. Alternatively: L-Homoserine + NADP+ <=> L-Aspartate 4-semialdehyde + NADPH + H+ (R01775, EC 1.1.1.3). Catalysed by bifunctional aspartokinase / homoserine dehydrogenase 1: A6C57_12360.
4. L-Homoserine <=> O-Phospho-L-homoserine. ATP + L-Homoserine <=> ADP + O-Phospho-L-homoserine (R01771, EC 2.7.1.39). Catalysed by homoserine kinase: A6C57_12925.
5. O-Phospho-L-homoserine <=> L-Threonine. O-Phospho-L-homoserine + H2O <=> L-Threonine + Orthophosphate (R01466, EC 4.2.3.1). Catalysed by threonine synthase: A6C57_07760.

Reaction sequence 17 (genes listed for only part of it)
1. Geranylgeranyl diphosphate <=> Prephytoene diphosphate. 2 Geranylgeranyl diphosphate <=> Diphosphate + Prephytoene diphosphate (R02065, EC 2.5.1.32). Catalysed by 15-cis-phytoene synthase: A6C57_14780.
2. Prephytoene diphosphate <=> 15-cis-Phytoene. Prephytoene diphosphate <=> Diphosphate + 15-cis-Phytoene (R04218, EC 2.5.1.32). Catalysed by 15-cis-phytoene synthase: A6C57_14780.
3. 15-cis-Phytoene <=> 15,9'-dicis-Phytofluene. Reaction R09653. No gene is listed for this step.
4. 15,9'-dicis-Phytofluene <=> 9,15,9'-tricis-zeta-Carotene. Reaction R09654. No gene is listed for this step.
5. 9,15,9'-tricis-zeta-Carotene <=> 9,9'-dicis-zeta-Carotene. Reaction R09655. No gene is listed for this step.
6. 9,9'-dicis-zeta-Carotene <=> 7,9,9'-tricis-Neurosporene. Reaction R09656. No gene is listed for this step.
7. 7,9,9'-tricis-Neurosporene <=> 7,9,7',9'-tetracis-Lycopene. Reaction R09658. No gene is listed for this step.
8. 7,9,7',9'-tetracis-Lycopene <=> Lycopene. Reaction R07512. No gene is listed for this step.
9. From the product of step 2: 15-cis-Phytoene <=> all-trans-Phytofluene. 15-cis-Phytoene + Acceptor <=> all-trans-Phytofluene + Reduced acceptor (R09692, EC 1.3.99.28, 1.3.99.29, 1.3.99.31). Catalysed by phytoene desaturase: A6C57_14785.
10. all-trans-Phytofluene <=> all-trans-zeta-Carotene. all-trans-Phytofluene + Acceptor <=> all-trans-zeta-Carotene + Reduced acceptor (R04787, EC 1.3.99.28, 1.3.99.29, 1.3.99.31). Catalysed by phytoene desaturase: A6C57_14785.
11. all-trans-zeta-Carotene <=> all-trans-Neurosporene. all-trans-zeta-Carotene + Reduced acceptor + Oxygen <=> all-trans-Neurosporene + 2 H2O + Acceptor (R04798, EC 1.3.99.26, 1.3.99.28, 1.3.99.31). Catalysed by phytoene desaturase: A6C57_14785.
12. all-trans-Neurosporene <=> Lycopene. all-trans-Neurosporene + Reduced acceptor + Oxygen <=> Lycopene + Acceptor + 2 H2O (R04800, EC 1.3.99.26, 1.3.99.31). Catalysed by phytoene desaturase: A6C57_14785.

Reaction sequence 18 (genes listed for only part of it)
1. AMP <=> IMP. Reaction R00181. No gene is listed for this step.
2. IMP <=> Inosine. IMP + H2O <=> Inosine + Orthophosphate (R01126, EC 3.1.3.5). Catalysed by 5'-nucleotidase: A6C57_04945, A6C57_17495; 5'/3'-nucleotidase: A6C57_03670.
3. From the substrate of step 1: AMP <=> Adenosine. AMP + H2O <=> Adenosine + Orthophosphate (R00183, EC 3.1.3.5). Catalysed by 5'-nucleotidase: A6C57_04945, A6C57_17495; 5'/3'-nucleotidase: A6C57_03670.
4. Adenosine <=> Inosine. Adenosine + H2O <=> Inosine + Ammonia (R01560, EC 3.5.4.4). Catalysed by purine-nucleoside/S-methyl-5'-thioadenosine phosphorylase / adenosine deaminase: A6C57_18280.
5. Inosine <=> Hypoxanthine. Inosine + Orthophosphate <=> Hypoxanthine + alpha-D-Ribose 1-phosphate (R01863, EC 2.4.2.1). Catalysed by purine-nucleoside/S-methyl-5'-thioadenosine phosphorylase / adenosine deaminase: A6C57_18280.
6. Hypoxanthine <=> Xanthine. Hypoxanthine + NAD+ + H2O <=> Xanthine + NADH + H+ (R01768, EC 1.17.1.4). Catalysed by xanthine dehydrogenase YagR molybdenum-binding subunit: A6C57_18785, A6C57_19025, A6C57_21250, A6C57_21300; xanthine dehydrogenase YagS FAD-binding subunit: A6C57_18780, A6C57_19030, A6C57_21245, A6C57_21305; xanthine dehydrogenase YagT iron-sulfur-binding subunit: A6C57_18775, A6C57_19035, A6C57_21240, A6C57_21310.
7. Xanthine <=> Urate. Xanthine + NAD+ + H2O <=> Urate + NADH + H+ (R02103, EC 1.17.1.4). Catalysed by xanthine dehydrogenase YagR molybdenum-binding subunit: A6C57_18785, A6C57_19025, A6C57_21250, A6C57_21300; xanthine dehydrogenase YagS FAD-binding subunit: A6C57_18780, A6C57_19030, A6C57_21245, A6C57_21305; xanthine dehydrogenase YagT iron-sulfur-binding subunit: A6C57_18775, A6C57_19035, A6C57_21240, A6C57_21310.

Reaction sequence 19
1. L-Glutamate <=> N-Acetyl-L-glutamate. Acetyl-CoA + L-Glutamate <=> CoA + N-Acetyl-L-glutamate (R00259, EC 2.3.1.1). Catalysed by amino-acid N-acetyltransferase: A6C57_09510.
2. N-Acetyl-L-glutamate <=> N-Acetyl-L-glutamate 5-phosphate. ATP + N-Acetyl-L-glutamate <=> ADP + N-Acetyl-L-glutamate 5-phosphate (R02649, EC 2.7.2.8). Catalysed by acetylglutamate kinase: A6C57_17530.
3. N-Acetyl-L-glutamate 5-phosphate <=> N-Acetyl-L-glutamate 5-semialdehyde. N-Acetyl-L-glutamate 5-semialdehyde + Orthophosphate + NADP+ <=> N-Acetyl-L-glutamate 5-phosphate + NADPH + H+ (R03443, EC 1.2.1.38). Catalysed by N-acetyl-gamma-glutamyl-phosphate reductase: A6C57_14510.
4. N-Acetyl-L-glutamate 5-semialdehyde <=> N-Acetylornithine. N-Acetylornithine + 2-Oxoglutarate <=> N-Acetyl-L-glutamate 5-semialdehyde + L-Glutamate (R02283, EC 2.6.1.11). Catalysed by acetylornithine/N-succinyldiaminopimelate aminotransferase: A6C57_17520.
5. N-Acetylornithine <=> L-Ornithine. N-Acetylornithine + H2O <=> Acetate + L-Ornithine (R00669, EC 3.5.1.16). Catalysed by acetylornithine deacetylase: A6C57_20980.

Reaction sequence 20
1. IMP <=> Xanthosine 5'-phosphate. IMP + NAD+ + H2O <=> Xanthosine 5'-phosphate + NADH + H+ (R01130, EC 1.1.1.205). Catalysed by IMP dehydrogenase: A6C57_00895.
2. Xanthosine 5'-phosphate <=> GMP. ATP + Xanthosine 5'-phosphate + Ammonia <=> AMP + Diphosphate + GMP (R01230, EC 6.3.5.2). Catalysed by GMP synthase (glutamine-hydrolysing): guaA (A6C57_17170). Alternatively: ATP + Xanthosine 5'-phosphate + L-Glutamine + H2O <=> AMP + Diphosphate + GMP + L-Glutamate (R01231, EC 6.3.5.2). Catalysed by GMP synthase (glutamine-hydrolysing): guaA.
3. GMP <=> GDP. ATP + GMP <=> ADP + GDP (R00332, EC 2.7.4.8). Catalysed by guanylate kinase: A6C57_06660.
4. GDP <=> GTP. ATP + GDP <=> ADP + GTP (R00330, EC 2.7.4.6). Catalysed by nucleoside-diphosphate kinase: A6C57_05055.

Reaction sequence 21
1. UMP <=> UDP. ATP + UMP <=> ADP + UDP (R00158, EC 2.7.4.22). Catalysed by uridylate kinase: pyrH (A6C57_13525).
2. UDP <=> UTP. ATP + UDP <=> ADP + UTP (R00156, EC 2.7.4.6). Catalysed by nucleoside-diphosphate kinase: A6C57_05055.
3. UTP <=> CTP. ATP + UTP + Ammonia <=> ADP + Orthophosphate + CTP (R00571, EC 6.3.4.2). Catalysed by CTP synthase: A6C57_23185. Alternatively: ATP + UTP + L-Glutamine + H2O <=> ADP + Orthophosphate + CTP + L-Glutamate (R00573, EC 6.3.4.2). Catalysed by CTP synthase: A6C57_23185.
4. CTP <=> CDP. ATP + CDP <=> ADP + CTP (R00570, EC 2.7.4.6). Catalysed by nucleoside-diphosphate kinase: A6C57_05055.

Reaction sequence 22
1. Sedoheptulose 7-phosphate <=> D-glycero-beta-D-manno-Heptose 7-phosphate (R05645, EC 5.3.1.28). Catalysed by D-sedoheptulose 7-phosphate isomerase: gmhA (A6C57_07105).
2. D-glycero-beta-D-manno-Heptose 7-phosphate <=> D-glycero-beta-D-manno-Heptose 1,7-bisphosphate. ATP + D-glycero-beta-D-manno-Heptose 7-phosphate <=> ADP + D-glycero-beta-D-manno-Heptose 1,7-bisphosphate (R05646, EC 2.7.1.167). Catalysed by D-glycero-beta-D-manno-heptose-7-phosphate kinase: A6C57_05730.
3. D-glycero-beta-D-manno-Heptose 1,7-bisphosphate <=> D-glycero-beta-D-manno-Heptose 1-phosphate. D-glycero-beta-D-manno-Heptose 1,7-bisphosphate + H2O <=> D-glycero-beta-D-manno-Heptose 1-phosphate + Orthophosphate (R05647, EC 3.1.3.82). Catalysed by D-glycero-D-manno-heptose 1,7-bisphosphate phosphatase: A6C57_07550.
4. D-glycero-beta-D-manno-Heptose 1-phosphate <=> ADP-D-glycero-beta-D-manno-heptose. ATP + D-glycero-beta-D-manno-Heptose 1-phosphate <=> Diphosphate + ADP-D-glycero-beta-D-manno-heptose (R05644, EC 2.7.7.70). Catalysed by D-glycero-beta-D-manno-heptose 1-phosphate adenylyltransferase: A6C57_09940.
5. ADP-D-glycero-beta-D-manno-heptose <=> ADP-L-glycero-beta-D-manno-heptose (R05176, EC 5.1.3.20). Catalysed by ADP-L-glycero-D-manno-heptose 6-epimerase: A6C57_23135.

Reaction sequence 23
1. L-Aspartate <=> Iminoaspartate. L-Aspartate + Oxygen <=> Iminoaspartate + Hydrogen peroxide (R00481, EC 1.4.3.16). Catalysed by L-aspartate oxidase: A6C57_04695.
2. Iminoaspartate <=> Quinolinate. Quinolinate + 2 H2O + Orthophosphate <=> Iminoaspartate + Glycerone phosphate (R04292, EC 2.5.1.72). Catalysed by quinolinate synthase: A6C57_04680.
3. Quinolinate <=> Nicotinate D-ribonucleotide. Nicotinate D-ribonucleotide + Diphosphate + CO2 <=> Quinolinate + 5-Phospho-alpha-D-ribose 1-diphosphate (R03348, EC 2.4.2.19). Catalysed by nicotinate-nucleotide pyrophosphorylase (carboxylating): A6C57_04675.
4. Nicotinate D-ribonucleotide <=> Deamino-NAD+. ATP + Nicotinate D-ribonucleotide <=> Diphosphate + Deamino-NAD+ (R03005, EC 2.7.7.18). Catalysed by nicotinate-nucleotide adenylyltransferase: A6C57_06665.
5. Deamino-NAD+ <=> NAD+. ATP + Deamino-NAD+ + L-Glutamine + H2O <=> AMP + Diphosphate + NAD+ + L-Glutamate (R00257, EC 6.3.5.1). Catalysed by NAD+ synthase (glutamine-hydrolysing): A6C57_15905.

Reaction sequence 24
1. Pantothenate <=> D-4'-Phosphopantothenate. ATP + Pantothenate <=> ADP + D-4'-Phosphopantothenate (R03018, EC 2.7.1.33). Catalysed by type III pantothenate kinase: A6C57_13770, A6C57_24620.
2. D-4'-Phosphopantothenate <=> (R)-4'-Phosphopantothenoyl-L-cysteine. CTP + D-4'-Phosphopantothenate + L-Cysteine <=> CMP + Diphosphate + (R)-4'-Phosphopantothenoyl-L-cysteine (R04231, EC 6.3.2.5). Catalysed by phosphopantothenoylcysteine decarboxylase / phosphopantothenate---cysteine ligase: A6C57_24660.
3. (R)-4'-Phosphopantothenoyl-L-cysteine <=> Pantetheine 4'-phosphate. (R)-4'-Phosphopantothenoyl-L-cysteine <=> Pantetheine 4'-phosphate + CO2 (R03269, EC 4.1.1.36). Catalysed by phosphopantothenoylcysteine decarboxylase / phosphopantothenate---cysteine ligase: A6C57_24660.
4. Pantetheine 4'-phosphate <=> Dephospho-CoA. ATP + Pantetheine 4'-phosphate <=> Diphosphate + Dephospho-CoA (R03035, EC 2.7.7.3). Catalysed by pantetheine-phosphate adenylyltransferase: A6C57_19820.
5. Dephospho-CoA <=> CoA. ATP + Dephospho-CoA <=> ADP + CoA (R00130, EC 2.7.1.24). Catalysed by dephospho-CoA kinase: A6C57_19725.

Reaction sequence 25
1. Pimeloyl-[acyl-carrier protein] <=> 8-Amino-7-oxononanoate. Pimeloyl-[acyl-carrier protein] + L-Alanine <=> 8-Amino-7-oxononanoate + Acyl-carrier protein + CO2 (R10124, EC 2.3.1.47). Catalysed by 8-amino-7-oxononanoate synthase: A6C57_00640, A6C57_05025.
2. New starting compound: Pimeloyl-CoA <=> 8-Amino-7-oxononanoate. Pimeloyl-CoA + L-Alanine <=> 8-Amino-7-oxononanoate + CoA + CO2 (R03210, EC 2.3.1.47). Catalysed by 8-amino-7-oxononanoate synthase: A6C57_00640, A6C57_05025.
3. 8-Amino-7-oxononanoate <=> 7,8-Diaminononanoate. S-Adenosyl-L-methionine + 8-Amino-7-oxononanoate <=> S-Adenosyl-4-methylthio-2-oxobutanoate + 7,8-Diaminononanoate (R03231, EC 2.6.1.62). Catalysed by adenosylmethionine---8-amino-7-oxononanoate aminotransferase: A6C57_11750.
4. 7,8-Diaminononanoate <=> Dethiobiotin. ATP + 7,8-Diaminononanoate + CO2 <=> ADP + Orthophosphate + Dethiobiotin (R03182, EC 6.3.3.3). Catalysed by dethiobiotin synthetase: A6C57_05030.
5. Dethiobiotin <=> Biotin. Dethiobiotin + Sulfur donor + 2 S-Adenosyl-L-methionine + 2 e- + 2 H+ <=> Biotin + 2 L-Methionine + 2 5'-Deoxyadenosine (R01078, EC 2.8.1.6). Catalysed by biotin synthase: A6C57_17430.

Reaction sequence 26
1. D-Galacturonate <=> D-Tagaturonate (R01983, EC 5.3.1.12). Catalysed by glucuronate isomerase: A6C57_16835, A6C57_17315.
2. D-Tagaturonate <=> D-Altronate. D-Altronate + NAD+ <=> D-Tagaturonate + NADH + H+ (R02555, EC 1.1.1.58). Catalysed by tagaturonate reductase: A6C57_17305, A6C57_25040.
3. D-Altronate <=> 2-Dehydro-3-deoxy-D-gluconate. D-Altronate <=> 2-Dehydro-3-deoxy-D-gluconate + H2O (R01540, EC 4.2.1.7). Catalysed by altronate hydrolase: A6C57_14355, A6C57_17310.
4. 2-Dehydro-3-deoxy-D-gluconate <=> 2-Dehydro-3-deoxy-6-phospho-D-gluconate. ATP + 2-Dehydro-3-deoxy-D-gluconate <=> ADP + 2-Dehydro-3-deoxy-6-phospho-D-gluconate (R01541, EC 2.7.1.45). Catalysed by 2-dehydro-3-deoxygluconokinase: A6C57_14040.
5. 2-Dehydro-3-deoxy-6-phospho-D-gluconate <=> Pyruvate + D-Glyceraldehyde 3-phosphate. 2-Dehydro-3-deoxy-6-phospho-D-gluconate <=> D-Glyceraldehyde 3-phosphate + Pyruvate (R05605, EC 4.1.2.14). Catalysed by 2-dehydro-3-deoxyphosphogluconate aldolase / (4S)-4-hydroxy-2-oxoglutarate aldolase: A6C57_14035.

Reaction sequence 27
1. GTP <=> (8S)-3',8-Cyclo-7,8-dihydroguanosine 5'-triphosphate. GTP + S-Adenosyl-L-methionine + Reduced acceptor <=> (8S)-3',8-Cyclo-7,8-dihydroguanosine 5'-triphosphate + 5'-Deoxyadenosine + L-Methionine + Acceptor (R09394, EC 4.1.99.22). Catalysed by GTP 3',8-cyclase: A6C57_14335.
2. (8S)-3',8-Cyclo-7,8-dihydroguanosine 5'-triphosphate <=> Precursor Z. (8S)-3',8-Cyclo-7,8-dihydroguanosine 5'-triphosphate + H2O <=> Precursor Z + Diphosphate (R11372, EC 4.6.1.17). Catalysed by cyclic pyranopterin monophosphate synthase: A6C57_24145.
3. Precursor Z <=> Molybdopterin. Precursor Z + 2 Thiocarboxy-[sulfur-carrier protein] <=> Molybdopterin + 2 Sulfur-carrier protein (R09395, EC 2.8.1.12). Catalysed by molybdopterin synthase catalytic subunit: A6C57_25545.
4. Molybdopterin <=> Adenylated molybdopterin. ATP + Molybdopterin <=> Diphosphate + Adenylated molybdopterin (R09726, EC 2.7.7.75). Catalysed by molybdopterin adenylyltransferase: A6C57_11130.
5. Adenylated molybdopterin <=> Molybdoenzyme molybdenum cofactor. Adenylated molybdopterin + Molybdate <=> Molybdoenzyme molybdenum cofactor + AMP + H2O (R09735, EC 2.10.1.1). Catalysed by molybdopterin molybdotransferase: A6C57_17565.

Reaction sequence 28
1. IMP <=> N6-(1,2-Dicarboxyethyl)-AMP. GTP + IMP + L-Aspartate <=> GDP + Orthophosphate + N6-(1,2-Dicarboxyethyl)-AMP (R01135, EC 6.3.4.4). Catalysed by adenylosuccinate synthase: A6C57_24015.
2. N6-(1,2-Dicarboxyethyl)-AMP <=> AMP. N6-(1,2-Dicarboxyethyl)-AMP <=> Fumarate + AMP (R01083, EC 4.3.2.2). Catalysed by adenylosuccinate lyase: A6C57_08930.

Name of this pathway: Metabolic pathways - Fibrella sp. ES10-3-2-2
KEGG pathway fib01100
